Cardiolipin Biosynthesis CL(15:0/a-15:0/i-24:0/a-25:0) (SMP0222618)

Organism: Homo sapiens
Category: Metabolic

Description:
Cardiolipin (CL) is an important component of the inner mitochondrial membrane where it constitutes about 20% of the total lipid composition. It is essential for the optimal function of numerous enzymes that are involved in mitochondrial energy metabolism (Wikipedia). Cardiolipin biosynthesis occurs mainly in the mitochondria, but there also exists an alternative synthesis route for CDP-diacylglycerol that takes place in the endoplasmic reticulum. This second route may supplement this pathway. All membrane-localized enzymes are coloured dark green in the image. First, dihydroxyacetone phosphate (or glycerone phosphate) from glycolysis is used by the cytosolic enzyme glycerol-3-phosphate dehydrogenase [NAD(+)] to synthesize sn-glycerol 3-phosphate. Second, the mitochondrial outer membrane enzyme glycerol-3-phosphate acyltransferase esterifies an acyl-group to the sn-1 position of sn-glycerol 3-phosphate to form 1-acyl-sn-glycerol 3-phosphate (lysophosphatidic acid or LPA). Third, the enzyme 1-acyl-sn-glycerol-3-phosphate acyltransferase converts LPA into phosphatidic acid (PA or 1,2-diacyl-sn-glycerol 3-phosphate) by esterifying an acyl-group to the sn-2 position of the glycerol backbone. PA is then transferred to the inner mitochondrial membrane to continue cardiolipin synthesis. Fourth, magnesium-dependent phosphatidate cytidylyltransferase catalyzes the conversion of PA into CDP-diacylglycerol. Fifth, CDP-diacylglycerol--glycerol-3-phosphate 3-phosphatidyltransferase synthesizes phosphatidylglycerophosphate (PGP). Sixth, phosphatidylglycerophosphatase and protein-tyrosine phosphatase dephosphorylates PGP to form phosphatidylglycerol (PG). Last, cardiolipin synthase catalyzes the synthesis of cardiolipin by transferring a phosphatidyl group from a second CDP-diacylglycerol to PG. It requires a divalent metal cation cofactor.

Proteins:
Glycerol-3-phosphate dehydrogenase [NAD(+)], cytoplasmic (GPD1, P21695); 1-Acyl-sn-glycerol-3-phosphate acyltransferase epsilon (AGPAT5, Q9NUQ2); Phosphatidate cytidylyltransferase 2 (CDS2, O95674); CDP-diacylglycerol--glycerol-3-phosphate 3-phosphatidyltransferase, mitochondrial (PGS1, Q32NB8); Phosphatidylglycerophosphatase and protein-tyrosine phosphatase 1 (PTPMT1, Q8WUK0); Cardiolipin synthase (CRLS1, Q9UJA2); Glycerol-3-phosphate acyltransferase

Genes in the diagram:
GPAM

Metabolites:
CDP-DG(15:0/15:0); Coenzyme A; Cytidine monophosphate; Cytidine triphosphate; Dihydroxyacetone phosphate; Glycerol 3-phosphate; Hydrogen Ion; LysoPA(15:0/0:0); NAD; NADH; Oleoyl-CoA; PA(15:0/15:0); PG(16:0/16:0); PGP(15:0/15:0); Phosphate; Pyrophosphate; Tetradecanoyl-CoA ; Water

Reactions among these elements:
1. Dihydroxyacetone phosphate + NADH => Glycerol 3-phosphate + NAD; catalyst: Glycerol-3-phosphate dehydrogenase [NAD(+)], cytoplasmic (GPD1)
2. CDP-DG(15:0/15:0) + Glycerol 3-phosphate => PGP(15:0/15:0) + Cytidine monophosphate; catalyst: CDP-diacylglycerol--glycerol-3-phosphate 3-phosphatidyltransferase, mitochondrial

References:
PMID 16678169, PMID 21173190, PMID 22409430, PMID 16460752, PMID 24549054, PMID 7772607, PMID 14702039, PMID 17974005